Cofactor and Prosthetic Group Biosynthesis in Komagataella phaffii GS115
Subsystem of modelPP_HSA (edkerk/pcSecYeastSpecies), a genome-scale metabolic model of Komagataella phaffii GS115. It holds 6 reactions.
The model file names no subsystems; reactions are grouped by the subsystem or pathway that their identifiers have in BiGG, VMH, KEGG or MetaCyc, so a group may be only a fragment of its pathway.

1. Dihydroneopterin triphosphate pyrophosphatase (DNTPPA), EC 3.6.1.67
   H2O + 2-Amino-4-hydroxy-6-(erythro-1,2,3-trihydroxypropyl)dihydropteridine triphosphate => Diphosphate + H+ + Dihydroneopterin monophosphate  (cytoplasm)

2. FMN reductase (FMNRx), EC 1.5.1.-, 1.5.1.36, 1.5.1.39
   H+ + NADH + FMN => NAD+ + Reduced FMN  (cytoplasm)

3. aspartate 1-decarboxylase (ASP1DC), EC 4.1.1.11, 4.1.1.15
   H+ + L-Aspartate => CO2 + beta-Alanine  (cytoplasm)

4. NAD nucleosidase (NADN), EC 3.2.2.5, 3.2.2.6, 3.5.1.-
   H2O + NAD+ => H+ + Nicotinamide + ADP-ribose  (cytoplasm)

5. NADP phosphatase (NADPPPS), EC 3.1.3.-, 3.1.3.1, 3.1.3.2
   H2O + NADP => Phosphate + NAD+  (cytoplasm)

6. quinolinate synthase (QULNS), EC 2.5.1.72
   Iminoaspartate + Dihydroxyacetone phosphate => 2 H2O + Phosphate + Quinolinate  (cytoplasm)